1174_or_mb1_mdr_rdr_dp_mb2_lib_bz_fix (JorgeAEP/JorgeEspejel_MasterThesis): Cofactor and Prosthetic Group Metabolism
Organism: an organism or community that the file does not name
5 reactions and 10 genes.
The model file names no subsystems; reactions are grouped by the subsystem or pathway that their identifiers have in BiGG, VMH, KEGG or MetaCyc, so a group may be only a fragment of its pathway.

- 6-hydroxymethyl dihydropterin + ATP => 6-hydroxymethyl-dihydropterin pyrophosphate + AMP + H+ in the cytosol. 6-hydroxymethyl-dihydropterin pyrophosphokinase, encoded by CMLODL_03708.
- 4-(1-D-Ribitylamino)-5-aminouracil + 3,4-dihydroxy-2-butanone 4-phosphate => 6,7-Dimethyl-8-(1-D-ribityl)lumazine + 2 H2O + Phosphate in the cytosol. Riboflavin synthase, encoded by CMLODL_01961.
- Iron (Fe3+) + Staphyloferrin A <=> Iron bound extracellular staphyloferrin A in the extracellular space. Staphyloferrin A Mediated Iron Acquisition, encoded by CMLODL_02231.
- Iron (Fe3+) + Staphyloferrin B <=> Iron bound extracellular staphyloferrin B in the extracellular space. Staphyloferrin B Mediated Iron Acquisition, encoded by CMLODL_02231.
- Hydrogen peroxide + Reduced thioredoxin => 2 H2O + Oxidized thioredoxin in the cytosol. Hydrogen peroxide reductase (thioredoxin) (EC 1.11.1.15, 1.11.1.16), encoded by CMLODL_01943 or CMLODL_02126 or CMLODL_02480 or (CMLODL_01943 and CMLODL_02126) or (CMLODL_02125 and CMLODL_02126) or (CMLODL_02150 and CMLODL_02480) or (CMLODL_02150 and CMLODL_04594) or (CMLODL_02150 and CMLODL_04791) or (CMLODL_01943 and CMLODL_02125 and CMLODL_02126).

Genes: CMLODL_03708, CMLODL_01961, CMLODL_02231, CMLODL_01943, CMLODL_02126, CMLODL_02480, CMLODL_02125, CMLODL_02150, CMLODL_04594, CMLODL_04791